Escherichia_18 (cgj-tang/MAMBO_MCMC_run): Transport (part 1 of 2)
Organism: an organism or community that the file does not name
205 reactions and 302 genes.
The model file names no subsystems; reactions are grouped by the subsystem or pathway that their identifiers have in BiGG, VMH, KEGG or MetaCyc, so a group may be only a fragment of its pathway.

- L-Aspartate [extracellular_0] + 3 H+ [extracellular_0] <=> L-Aspartate [cytosol_0] + 3 H+ [cytosol_0]. L-asparate transport via proton symport (3 H), encoded by (kb|g.1445.peg.3050) and (kb|g.1445.peg.3588).
- L-Aspartate [extracellular_0] + H+ [extracellular_0] <=> L-Aspartate [cytosol_0] + H+ [cytosol_0]. Aspartate-H+ symport, encoded by unknown gene and (kb|g.1445.peg.3395).
- H+ [extracellular_0] + D-Glucarate [extracellular_0] <=> H+ [cytosol_0] + D-Glucarate [cytosol_0]. glucarate transport in via proton symport (EC 2.A.3.1.-), encoded by (kb|g.1445.peg.1961) or (kb|g.1445.peg.2977).
- H2O [cytosol_0] + ATP [cytosol_0] + met-L-ala-L [extracellular_0] => ADP [cytosol_0] + Phosphate [cytosol_0] + H+ [cytosol_0] + met-L-ala-L [cytosol_0]. Dipeptide transport via ABC system (met-ala) (EC 3.A.1.5.-), encoded by ((kb|g.1445.peg.3728) or (kb|g.1445.peg.2394) or (kb|g.1445.peg.4263)) or (kb|g.1445.peg.898) or ((kb|g.1445.peg.3799) or (kb|g.1445.peg.751) or (kb|g.1445.peg.2778)) or (kb|g.1445.peg.876) or ((kb|g.1445.peg.1292) or (kb|g.1445.peg.561)).
- H2O [cytosol_0] + ATP [cytosol_0] + L-Valine [extracellular_0] => ADP [cytosol_0] + Phosphate [cytosol_0] + H+ [cytosol_0] + L-Valine [cytosol_0]. L-Valine-ABC transport (EC 3.6.3.22), encoded by (kb|g.1445.peg.2941) or (kb|g.1445.peg.2134) or (kb|g.1445.peg.2287) or (kb|g.1445.peg.2563) or (kb|g.1445.peg.2035).
- H+ [extracellular_0] + L-Valine [extracellular_0] <=> H+ [cytosol_0] + L-Valine [cytosol_0]. L-valine transport in via proton symport, encoded by kb|g.1445.peg.3730.
- H2O [cytosol_0] + ATP [cytosol_0] + Ala-Leu [extracellular_0] => ADP [cytosol_0] + Phosphate [cytosol_0] + H+ [cytosol_0] + Ala-Leu [cytosol_0]. Dipeptide transport via ABC system (ala-leu) (EC 3.6.3.23, 3.A.1.5.-), encoded by ((kb|g.1445.peg.3728) or (kb|g.1445.peg.2394) or (kb|g.1445.peg.4263)) or (kb|g.1445.peg.898) or ((kb|g.1445.peg.3799) or (kb|g.1445.peg.751) or (kb|g.1445.peg.2778)) or (kb|g.1445.peg.876) or ((kb|g.1445.peg.1292) or (kb|g.1445.peg.561)).
- H2O [cytosol_0] + ATP [cytosol_0] + Thyminose [extracellular_0] => ADP [cytosol_0] + Phosphate [cytosol_0] + H+ [cytosol_0] + Thyminose [cytosol_0]. Deoxyribose transport via ABC system (EC 3.6.3.17), encoded by ((kb|g.1445.peg.3204) or (kb|g.1445.peg.4351)) and ((kb|g.1445.peg.3652) or (kb|g.1445.peg.4616)) and ((kb|g.1445.peg.3398) or (kb|g.1445.peg.4604) or (kb|g.1445.peg.2548)) and (kb|g.1445.peg.3377).
- H2O [cytosol_0] + ATP [cytosol_0] + Gly-Cys [extracellular_0] => ADP [cytosol_0] + Phosphate [cytosol_0] + Gly-Cys [cytosol_0]. Gly-Cys ABC transporters (EC 3.A.1.5.-), encoded by ((kb|g.1445.peg.3728) or (kb|g.1445.peg.2394) or (kb|g.1445.peg.4263)) or (kb|g.1445.peg.898) or ((kb|g.1445.peg.3799) or (kb|g.1445.peg.751) or (kb|g.1445.peg.2778)) or (kb|g.1445.peg.876) or ((kb|g.1445.peg.1292) or (kb|g.1445.peg.561)).
- NADH [cytosol_0] + NADP [cytosol_0] + 2 H+ [extracellular_0] <=> NAD [cytosol_0] + NADPH [cytosol_0] + 2 H+ [cytosol_0]. NAD(P) transhydrogenase (EC 1.6.1.1), encoded by ((kb|g.1445.peg.544) and (kb|g.1445.peg.891)) or (kb|g.1445.peg.3334).
- H2O [cytosol_0] + ATP [cytosol_0] + L-methionine R-oxide [extracellular_0] => ADP [cytosol_0] + Phosphate [cytosol_0] + H+ [cytosol_0] + L-methionine R-oxide [cytosol_0]. L-methionine R-oxide transport via ABC system, encoded by ((kb|g.1445.peg.2016) or (kb|g.1445.peg.1326)) and (kb|g.1445.peg.1388) and unknown gene.
- L-Glutamate [extracellular_0] + Na+ [extracellular_0] <=> L-Glutamate [cytosol_0] + Na+ [cytosol_0]. GLUt4i, encoded by kb|g.1445.peg.2927.
- L-Glutamate [extracellular_0] + H+ [extracellular_0] <=> L-Glutamate [cytosol_0] + H+ [cytosol_0]. GLUt2, encoded by kb|g.1445.peg.3395.
- L-Glutamate [extracellular_0] + GABA [cytosol_0] <=> L-Glutamate [cytosol_0] + GABA [extracellular_0]. 4-aminobutyrate/glutamate antiport, encoded by kb|g.1445.peg.37.
- H+ [extracellular_0] + GABA [extracellular_0] <=> H+ [cytosol_0] + GABA [cytosol_0]. 4-aminobutyrate transport in via proton symport, encoded by kb|g.1445.peg.1144.
- H+ [extracellular_0] + L-Rhamnose [extracellular_0] <=> H+ [cytosol_0] + L-Rhamnose [cytosol_0]. L-rhamnose transport via proton symport, encoded by kb|g.1445.peg.3578.
- H2O [cytosol_0] + ATP [cytosol_0] + Vitamin B12 [extracellular_0] => ADP [cytosol_0] + Phosphate [cytosol_0] + H+ [cytosol_0] + Vitamin B12 [cytosol_0]. Vitamin ABC transport, encoded by (kb|g.1445.peg.365) and (kb|g.1445.peg.656) and unknown gene.
- H+ [extracellular_0] + Inosine [extracellular_0] <=> H+ [cytosol_0] + Inosine [cytosol_0]. INSt2r, encoded by (kb|g.1445.peg.1602) or (kb|g.1445.peg.2137).
- H2O [cytosol_0] + ATP [cytosol_0] + methanesulfonate [extracellular_0] => ADP [cytosol_0] + Phosphate [cytosol_0] + H+ [cytosol_0] + methanesulfonate [cytosol_0]. methanesulfonate transport via ABC system, encoded by (kb|g.1445.peg.4021) and (kb|g.1445.peg.4179) and (kb|g.1445.peg.4261).
- H2O [cytosol_0] + ATP [cytosol_0] + Phosphate [extracellular_0] <=> ADP [cytosol_0] + 2 Phosphate [cytosol_0] + H+ [cytosol_0]. Orthophosphate-ABC transport (EC 3.6.3.27, 3.A.1.7.-, 7.3.2.1), encoded by (kb|g.1445.peg.3023) and (kb|g.1445.peg.3326) and (kb|g.1445.peg.3347) and ((kb|g.1445.peg.3719) or (kb|g.1445.peg.2828)).
- H2O [cytosol_0] + ATP [cytosol_0] + Gly-Tyr [extracellular_0] => ADP [cytosol_0] + Phosphate [cytosol_0] + Gly-Tyr [cytosol_0]. Gly-Try ABC transporters (EC 3.A.1.5.-), encoded by ((kb|g.1445.peg.3728) or (kb|g.1445.peg.2394) or (kb|g.1445.peg.4263)) or (kb|g.1445.peg.898) or ((kb|g.1445.peg.3799) or (kb|g.1445.peg.751) or (kb|g.1445.peg.2778)) or (kb|g.1445.peg.876) or ((kb|g.1445.peg.1292) or (kb|g.1445.peg.561)).
- H2O [cytosol_0] + ATP [cytosol_0] + Sulfate [extracellular_0] => ADP [cytosol_0] + Phosphate [cytosol_0] + Sulfate [cytosol_0] + H+ [cytosol_0]. Sulfate-ABC transport (EC 3.6.3.25), encoded by ((kb|g.1445.peg.1556) and (kb|g.1445.peg.1909) and (kb|g.1445.peg.1328) and (kb|g.1445.peg.1011)) or (kb|g.1445.peg.1617).
- Sulfate [extracellular_0] + H+ [extracellular_0] <=> Sulfate [cytosol_0] + H+ [cytosol_0]. sulfate transport in via proton symport (EC 2.A.53.-.-), encoded by unknown gene.
- NADH [cytosol_0] + 4.5 H+ [cytosol_0] + Ubiquinone-8 [cytosol_0] <=> NAD [cytosol_0] + 3.5 H+ [extracellular_0] + Ubiquinol-8 [cytosol_0]. NADH dehydrogenase (ubiquinone-8 & 3.5 protons) (EC 1.6.5.3), encoded by (kb|g.1445.peg.1626) and (kb|g.1445.peg.1513) and (kb|g.1445.peg.1973) and (kb|g.1445.peg.1799) and (kb|g.1445.peg.1400) and (kb|g.1445.peg.1050) and (kb|g.1445.peg.1356) and (kb|g.1445.peg.1943) and (kb|g.1445.peg.1454) and (kb|g.1445.peg.1598) and unknown gene and (kb|g.1445.peg.1404) and (kb|g.1445.peg.1244) and (kb|g.1445.peg.1404).
- H+ [extracellular_0] + Fumarate [extracellular_0] <=> H+ [cytosol_0] + Fumarate [cytosol_0]. fumarate transport in/out via proton symport (EC 2.A.56.-.-), encoded by (kb|g.1445.peg.4307) or ((kb|g.1445.peg.2943) or (kb|g.1445.peg.2794)).
- H2O [cytosol_0] + ATP [cytosol_0] + Spermidine [extracellular_0] => ADP [cytosol_0] + Phosphate [cytosol_0] + H+ [cytosol_0] + Spermidine [cytosol_0]. Spermidine-ABC transport (EC 3.6.3.31), encoded by (kb|g.1445.peg.4065) and ((kb|g.1445.peg.894) or (kb|g.1445.peg.671)) and (kb|g.1445.peg.4291) and ((kb|g.1445.peg.152) or (kb|g.1445.peg.702)) and ((kb|g.1445.peg.718) or (kb|g.1445.peg.566)) and ((kb|g.1445.peg.558) or (kb|g.1445.peg.332)) and (kb|g.1445.peg.4161).
- Phosphoenolpyruvate [cytosol_0] + Dulcose [extracellular_0] <=> Pyruvate [cytosol_0] + Galactitol 1-phosphate [cytosol_0]. Galactitol transport via PEP:Pyr PTS, encoded by ((kb|g.1445.peg.1087) or (kb|g.1445.peg.3179)) and (kb|g.1445.peg.1364) and ((kb|g.1445.peg.1197) or (kb|g.1445.peg.3720) or (kb|g.1445.peg.1450)) and (kb|g.1445.peg.1228) and (kb|g.1445.peg.1949).
- D-Glucose [extracellular_0] + Phosphoenolpyruvate [cytosol_0] <=> Pyruvate [cytosol_0] + D-glucose-6-phosphate [cytosol_0]. Glucose-phosphotransferase (PTS) system, encoded by (((kb|g.1445.peg.3685) or (kb|g.1445.peg.653)) and (kb|g.1445.peg.1364) and ((kb|g.1445.peg.3685) or (kb|g.1445.peg.653)) and ((kb|g.1445.peg.1197) or (kb|g.1445.peg.3720) or (kb|g.1445.peg.1450)) and (kb|g.1445.peg.1473)) or (((kb|g.1445.peg.3055) or (kb|g.1445.peg.1126) or (kb|g.1445.peg.760)) and ((kb|g.1445.peg.3055) or (kb|g.1445.peg.1126) or (kb|g.1445.peg.760))) or (((kb|g.1445.peg.3685) or (kb|g.1445.peg.653)) and ((kb|g.1445.peg.3685) or (kb|g.1445.peg.653)) and (kb|g.1445.peg.1473)).
- Phosphoenolpyruvate [cytosol_0] + D-Fructose [extracellular_0] <=> Pyruvate [cytosol_0] + D-fructose-1-phosphate [cytosol_0]. D-fructose transport via PEP:Pyr PTS, encoded by (kb|g.1445.peg.1364) and ((kb|g.1445.peg.1197) or (kb|g.1445.peg.3720) or (kb|g.1445.peg.1450)) and ((kb|g.1445.peg.3480) or (kb|g.1445.peg.3372) or (kb|g.1445.peg.4200) or (kb|g.1445.peg.1458)) and ((kb|g.1445.peg.3480) or (kb|g.1445.peg.4200) or (kb|g.1445.peg.2080) or (kb|g.1445.peg.1458)) and ((kb|g.1445.peg.3370) or (kb|g.1445.peg.1646) or (kb|g.1445.peg.2310)).
- Phosphoenolpyruvate [cytosol_0] + Salicin [extracellular_0] <=> Pyruvate [cytosol_0] + Salicin-6P [cytosol_0]. salicin transport via PEP:Pyr PTS, encoded by (kb|g.1445.peg.1364) and (kb|g.1445.peg.3680) and ((kb|g.1445.peg.1197) or (kb|g.1445.peg.3720) or (kb|g.1445.peg.1450)) and (kb|g.1445.peg.3680) and (kb|g.1445.peg.3680).
- Phosphoenolpyruvate [cytosol_0] + D-Mannitol [extracellular_0] <=> Pyruvate [cytosol_0] + D-mannitol-1-phosphate [cytosol_0]. mannitol transport via PEP:Pyr PTS, encoded by (kb|g.1445.peg.1364) and (kb|g.1445.peg.2973) and ((kb|g.1445.peg.1197) or (kb|g.1445.peg.3720) or (kb|g.1445.peg.1450)) and (kb|g.1445.peg.2973) and (kb|g.1445.peg.2973).
- Phosphoenolpyruvate [cytosol_0] + Sorbitol [extracellular_0] <=> Pyruvate [cytosol_0] + Sorbitol 6-phosphate [cytosol_0]. D-sorbitol transport via PEP:Pyr PTS, encoded by (kb|g.1445.peg.1364) and ((kb|g.1445.peg.1197) or (kb|g.1445.peg.3720) or (kb|g.1445.peg.1450)) and (kb|g.1445.peg.1848) and (kb|g.1445.peg.1745) and (kb|g.1445.peg.1600).
- Phosphoenolpyruvate [cytosol_0] + GLUM [extracellular_0] <=> Pyruvate [cytosol_0] + D-Glucosamine phosphate [cytosol_0]. D-glucosamine transport via PEP:Pyr PTS, encoded by (kb|g.1445.peg.1364) and ((kb|g.1445.peg.1197) or (kb|g.1445.peg.3720) or (kb|g.1445.peg.1450)).
- Phosphoenolpyruvate [cytosol_0] + N-Acetyl-D-glucosamine [extracellular_0] <=> Pyruvate [cytosol_0] + N-Acetyl-D-glucosamine 6-phosphate [cytosol_0]. N-Acetyl-D-glucosamine transport via PEP:Pyr PTS, encoded by (kb|g.1445.peg.4220) and (kb|g.1445.peg.1364) and ((kb|g.1445.peg.1197) or (kb|g.1445.peg.3720) or (kb|g.1445.peg.1450)) and (kb|g.1445.peg.4220).
- Phosphoenolpyruvate [cytosol_0] + TRHL [extracellular_0] <=> Pyruvate [cytosol_0] + Trehalose 6-phosphate [cytosol_0]. trehalose transport via PEP:Pyr PTS, encoded by (kb|g.1445.peg.1364) and (kb|g.1445.peg.3935) and ((kb|g.1445.peg.1197) or (kb|g.1445.peg.3720) or (kb|g.1445.peg.1450)) and (kb|g.1445.peg.3935).
- Phosphoenolpyruvate [cytosol_0] + D-Mannose [extracellular_0] <=> Pyruvate [cytosol_0] + D-mannose-6-phosphate [cytosol_0]. D-mannose transport via PEP:Pyr PTS, encoded by (kb|g.1445.peg.199) or ((kb|g.1445.peg.1364) and (kb|g.1445.peg.967) and ((kb|g.1445.peg.1197) or (kb|g.1445.peg.3720) or (kb|g.1445.peg.1450)) and (kb|g.1445.peg.864) and (kb|g.1445.peg.967)).
- Phosphoenolpyruvate [cytosol_0] + Sucrose [extracellular_0] <=> Pyruvate [cytosol_0] + 6-Phosphosucrose [cytosol_0]. sucrose transport via PEP:Pyr PTS, encoded by (kb|g.1445.peg.1364) and ((kb|g.1445.peg.1197) or (kb|g.1445.peg.3720) or (kb|g.1445.peg.1450)) and ((kb|g.1445.peg.1743) or (kb|g.1445.peg.1095)) and ((kb|g.1445.peg.1743) or (kb|g.1445.peg.1095)).
- Phosphoenolpyruvate [cytosol_0] + Maltose [extracellular_0] <=> Pyruvate [cytosol_0] + maltose-6-phosphate [cytosol_0]. maltose transport via PEP:Pyr PTS, encoded by ((kb|g.1445.peg.1315) or (kb|g.1445.peg.3261) or (kb|g.1445.peg.3886)) or ((kb|g.1445.peg.1364) and ((kb|g.1445.peg.1197) or (kb|g.1445.peg.3720) or (kb|g.1445.peg.1450)) and ((kb|g.1445.peg.3055) or (kb|g.1445.peg.1126) or (kb|g.1445.peg.760)) and ((kb|g.1445.peg.3055) or (kb|g.1445.peg.1126) or (kb|g.1445.peg.760))).
- Phosphoenolpyruvate [cytosol_0] + Ursin [extracellular_0] <=> Pyruvate [cytosol_0] + Arbutin-6P [cytosol_0]. arbutin transport via PEP:Pyr PTS, encoded by (kb|g.1445.peg.1364) and (kb|g.1445.peg.3680) and ((kb|g.1445.peg.1197) or (kb|g.1445.peg.3720) or (kb|g.1445.peg.1450)) and (kb|g.1445.peg.3680) and (kb|g.1445.peg.3680).
- 2 Phosphate [cytosol_0] + D-mannose-6-phosphate [extracellular_0] <=> 2 Phosphate [extracellular_0] + D-mannose-6-phosphate [cytosol_0]. Mannose-6-phosphate transport via phosphate antiport, encoded by kb|g.1445.peg.2865.
- 2 Phosphate [cytosol_0] + D-glucose-6-phosphate [extracellular_0] <=> 2 Phosphate [extracellular_0] + D-glucose-6-phosphate [cytosol_0]. Glucose-6-phosphate transport via phosphate antiport, encoded by kb|g.1445.peg.2865.
- H+ [extracellular_0] + Butyrate [extracellular_0] <=> H+ [cytosol_0] + Butyrate [cytosol_0]. butanoate transport in via proton symport, encoded by kb|g.1445.peg.1455.
- H2O [cytosol_0] + ATP [cytosol_0] + Mn2+ [extracellular_0] => ADP [cytosol_0] + Phosphate [cytosol_0] + Mn2+ [cytosol_0] + H+ [cytosol_0]. Manganese-ABC transport (EC 3.6.3.35, 3.A.1.15.-, 7.2.2.c), encoded by (kb|g.1445.peg.397) and (kb|g.1445.peg.432) and (kb|g.1445.peg.250) and ((kb|g.1445.peg.641) or (kb|g.1445.peg.808)).
- H2O [cytosol_0] + ATP [cytosol_0] + Sulfoacetate [extracellular_0] => ADP [cytosol_0] + Phosphate [cytosol_0] + H+ [cytosol_0] + Sulfoacetate [cytosol_0]. sulfoacetate transport via ABC system, encoded by (kb|g.1445.peg.4021) and (kb|g.1445.peg.4179) and (kb|g.1445.peg.4261).
- H+ [extracellular_0] + Guanosine [extracellular_0] <=> H+ [cytosol_0] + Guanosine [cytosol_0]. Guanosine ion-coupled transport, encoded by kb|g.1445.peg.2137.
- L-Proline [extracellular_0] <=> L-Proline [cytosol_0]. EX_pro_L_e, encoded by kb|g.1445.peg.3862.
- L-Proline [extracellular_0] + Na+ [extracellular_0] <=> L-Proline [cytosol_0] + Na+ [cytosol_0]. Na+:proline symport, encoded by kb|g.1445.peg.4652.
- H+ [extracellular_0] + L-Proline [extracellular_0] <=> H+ [cytosol_0] + L-Proline [cytosol_0]. L-proline transport in via proton symport, encoded by kb|g.1445.peg.3862.
- H+ [extracellular_0] + L-Arabinose [extracellular_0] <=> H+ [cytosol_0] + L-Arabinose [cytosol_0]. L-arabinose transport via proton symport, encoded by (kb|g.1445.peg.2138) or (kb|g.1445.peg.1406).
- H+ [extracellular_0] + D-Serine [extracellular_0] <=> H+ [cytosol_0] + D-Serine [cytosol_0]. D-serine transport in/out via proton symport (EC 2.A.3.1.-), encoded by kb|g.1445.peg.3089.
- H2O [cytosol_0] + ATP [cytosol_0] + Glycerol-3-phosphate [extracellular_0] => ADP [cytosol_0] + Phosphate [cytosol_0] + H+ [cytosol_0] + Glycerol-3-phosphate [cytosol_0]. sn-Glycerol ABC transport (EC 3.6.3.20, 7.6.2.j), encoded by (kb|g.1445.peg.2963) or (kb|g.1445.peg.2068) or (kb|g.1445.peg.2133) or (kb|g.1445.peg.2431).
- H+ [extracellular_0] + Glycerol-3-phosphate [extracellular_0] <=> H+ [cytosol_0] + Glycerol-3-phosphate [cytosol_0]. glycerol-3-phosphate transport in via proton symport, encoded by kb|g.1445.peg.1934.
- H2O [cytosol_0] + ATP [cytosol_0] + L-Histidine [extracellular_0] => ADP [cytosol_0] + Phosphate [cytosol_0] + H+ [cytosol_0] + L-Histidine [cytosol_0]. L-Histidine-ABC transport (EC 3.6.3.21), encoded by (kb|g.1445.peg.1588) or (kb|g.1445.peg.1925) or (kb|g.1445.peg.1524) or (kb|g.1445.peg.1705).
- H+ [extracellular_0] + K+ [cytosol_0] <=> H+ [cytosol_0] + K+ [extracellular_0]. potassium transport out via proton antiport (EC 2.A.37.-.-), encoded by (kb|g.1445.peg.3272) or (kb|g.1445.peg.2040).
- H2O [cytosol_0] + ATP [cytosol_0] + Cys-Gly [extracellular_0] => ADP [cytosol_0] + Phosphate [cytosol_0] + H+ [cytosol_0] + Cys-Gly [cytosol_0]. Dipeptide transport via ABC system (cgly) (EC 3.6.3.23, 3.A.1.5.-), encoded by ((kb|g.1445.peg.3728) or (kb|g.1445.peg.2394) or (kb|g.1445.peg.4263)) or (kb|g.1445.peg.898) or ((kb|g.1445.peg.3799) or (kb|g.1445.peg.751) or (kb|g.1445.peg.2778)) or (kb|g.1445.peg.876) or ((kb|g.1445.peg.1292) or (kb|g.1445.peg.561)).
- H2O [cytosol_0] + ATP [cytosol_0] + ala-L-glu-L [extracellular_0] => ADP [cytosol_0] + Phosphate [cytosol_0] + H+ [cytosol_0] + ala-L-glu-L [cytosol_0]. Dipeptide transport via ABC system (ala-glu) (EC 3.A.1.5.-), encoded by ((kb|g.1445.peg.3728) or (kb|g.1445.peg.2394) or (kb|g.1445.peg.4263)) or (kb|g.1445.peg.898) or ((kb|g.1445.peg.3799) or (kb|g.1445.peg.751) or (kb|g.1445.peg.2778)) or (kb|g.1445.peg.876) or ((kb|g.1445.peg.1292) or (kb|g.1445.peg.561)).
- H2O [cytosol_0] + ATP [cytosol_0] + L-Methionine [extracellular_0] => ADP [cytosol_0] + Phosphate [cytosol_0] + L-Methionine [cytosol_0] + H+ [cytosol_0]. L-Methionine ABC transport (EC 3.6.3.22), encoded by ((kb|g.1445.peg.2016) or (kb|g.1445.peg.1326)) and (kb|g.1445.peg.1388) and unknown gene.
- H+ [extracellular_0] + XAN [extracellular_0] <=> H+ [cytosol_0] + XAN [cytosol_0]. Xanthine ion-coupled transport (EC 2.A.40.-.-), encoded by (kb|g.1445.peg.2699) or (kb|g.1445.peg.2442).
- H2O [cytosol_0] + ATP [cytosol_0] + gly-asp-L [extracellular_0] => ADP [cytosol_0] + Phosphate [cytosol_0] + H+ [cytosol_0] + gly-asp-L [cytosol_0]. Dipeptide transport via ABC system (gly-asp) (EC 3.6.3.23), encoded by ((kb|g.1445.peg.3728) or (kb|g.1445.peg.2394) or (kb|g.1445.peg.4263)) or (kb|g.1445.peg.898) or ((kb|g.1445.peg.3799) or (kb|g.1445.peg.751) or (kb|g.1445.peg.2778)) or (kb|g.1445.peg.876) or ((kb|g.1445.peg.1292) or (kb|g.1445.peg.561)).
- 2 Phosphate [cytosol_0] + L-Fucose 1-phosphate [extracellular_0] <=> 2 Phosphate [extracellular_0] + L-Fucose 1-phosphate [cytosol_0]. Fucose 1-phosphate transport via phosphate antiport, encoded by kb|g.1445.peg.2865.
- H2O [cytosol_0] + ATP [cytosol_0] + hexanesulfonate [extracellular_0] => ADP [cytosol_0] + Phosphate [cytosol_0] + H+ [cytosol_0] + hexanesulfonate [cytosol_0]. hexanesulfonate transport via ABC system, encoded by (kb|g.1445.peg.4021) and (kb|g.1445.peg.4179) and (kb|g.1445.peg.4261).
- L-Malate [extracellular_0] + Na+ [extracellular_0] <=> L-Malate [cytosol_0] + Na+ [cytosol_0]. Na+/malate symporter, encoded by kb|g.1445.peg.4237.
- H+ [extracellular_0] + L-Malate [extracellular_0] <=> H+ [cytosol_0] + L-Malate [cytosol_0]. L-malate transport in via proton symport (EC 2.A.56.-.-), encoded by kb|g.1445.peg.4237.
- H+ [extracellular_0] + Deoxyinosine [extracellular_0] <=> H+ [cytosol_0] + Deoxyinosine [cytosol_0]. deoxyinosine transport in via proton symport, encoded by (kb|g.1445.peg.1602) or (kb|g.1445.peg.2137).
- 0.5 O2 [cytosol_0] + 2.5 H+ [cytosol_0] + Ubiquinol-8 [cytosol_0] => H2O [cytosol_0] + 2.5 H+ [extracellular_0] + Ubiquinone-8 [cytosol_0]. cytochrome oxidase bo3 (ubiquinol-8: 2.5 protons), encoded by (kb|g.1445.peg.3187) or (kb|g.1445.peg.3495) or (kb|g.1445.peg.3828) or (((kb|g.1445.peg.4582) or (kb|g.1445.peg.4539)) and ((kb|g.1445.peg.4443) or (kb|g.1445.peg.4352))) or unknown genes and (kb|g.1445.peg.4229)) or (unknown gene and (kb|g.1445.peg.4425) and unknown genes and (kb|g.1445.peg.4326)) or (kb|g.1445.peg.3041).
- H2O [cytosol_0] + ATP [cytosol_0] + H2S2O3 [extracellular_0] => ADP [cytosol_0] + Phosphate [cytosol_0] + H+ [cytosol_0] + H2S2O3 [cytosol_0]. Thiosulfate-ABC transport (EC 3.6.3.25, 7.3.2.d), encoded by (kb|g.1445.peg.1328) or (kb|g.1445.peg.1909).
- L-Phenylalanine [extracellular_0] + H+ [extracellular_0] <=> L-Phenylalanine [cytosol_0] + H+ [cytosol_0]. PHEt6 (EC 2.A.3.1.-), encoded by (kb|g.1445.peg.4052) and unknown gene.
- Glycine [extracellular_0] + H+ [extracellular_0] <=> Glycine [cytosol_0] + H+ [cytosol_0]. glycine transport in/out via proton symport (EC 2.A.3.1.-), encoded by (kb|g.1445.peg.3089) or (kb|g.1445.peg.4541).
- H+ [extracellular_0] + Deoxyadenosine [extracellular_0] <=> H+ [cytosol_0] + Deoxyadenosine [cytosol_0]. DADNt2, encoded by (kb|g.1445.peg.2137) and (kb|g.1445.peg.1602).
- H+ [extracellular_0] + D-Galactonate [extracellular_0] <=> H+ [cytosol_0] + D-Galactonate [cytosol_0]. D-galactonate transport via proton symport, reversible, encoded by (kb|g.1445.peg.3851) or (kb|g.1445.peg.2039).
- H2O [cytosol_0] + ATP [cytosol_0] + Ala-His [extracellular_0] => ADP [cytosol_0] + Phosphate [cytosol_0] + H+ [cytosol_0] + Ala-His [cytosol_0]. Dipeptide transport via ABC system (ala-his) (EC 3.6.3.23, 3.A.1.5.-), encoded by ((kb|g.1445.peg.3728) or (kb|g.1445.peg.2394) or (kb|g.1445.peg.4263)) or (kb|g.1445.peg.898) or ((kb|g.1445.peg.3799) or (kb|g.1445.peg.751) or (kb|g.1445.peg.2778)) or (kb|g.1445.peg.876) or ((kb|g.1445.peg.1292) or (kb|g.1445.peg.561)).
- H+ [extracellular_0] + Acetoacetate [extracellular_0] <=> H+ [cytosol_0] + Acetoacetate [cytosol_0]. acetoacetate transport via proton symport, encoded by kb|g.1445.peg.1455.
- Nicotinamide ribonucleotide [extracellular_0] <=> Nicotinamide ribonucleotide [cytosol_0]. NMN permease, encoded by (kb|g.1445.peg.3303) or (kb|g.1445.peg.4203).
- H2O [cytosol_0] + ATP [cytosol_0] + Gly-Leu [extracellular_0] => ADP [cytosol_0] + Phosphate [cytosol_0] + Gly-Leu [cytosol_0]. Gly-Leu ABC transporters (EC 3.A.1.5.-), encoded by ((kb|g.1445.peg.3728) or (kb|g.1445.peg.2394) or (kb|g.1445.peg.4263)) or (kb|g.1445.peg.898) or ((kb|g.1445.peg.3799) or (kb|g.1445.peg.751) or (kb|g.1445.peg.2778)) or (kb|g.1445.peg.876) or ((kb|g.1445.peg.1292) or (kb|g.1445.peg.561)).
- H2O [cytosol_0] + ATP [cytosol_0] + L-Aspartate [extracellular_0] => ADP [cytosol_0] + Phosphate [cytosol_0] + L-Aspartate [cytosol_0] + H+ [cytosol_0]. L-Aspartate-ABC transport (EC 3.6.3.21), encoded by (kb|g.1445.peg.4501) and ((kb|g.1445.peg.4598) or (kb|g.1445.peg.2918)) and ((kb|g.1445.peg.2355) or (kb|g.1445.peg.4018)) and ((kb|g.1445.peg.2557) or (kb|g.1445.peg.4564)).
- H+ [extracellular_0] + Xanthosine [extracellular_0] <=> H+ [cytosol_0] + Xanthosine [cytosol_0]. Xanthosine transport via proton symport, encoded by kb|g.1445.peg.1266.
- H+ [extracellular_0] + Aminoethanol [extracellular_0] <=> H+ [cytosol_0] + Aminoethanol [cytosol_0]. ethanolamine transport in/out via proton symport (EC 2.A.3.5.-), encoded by kb|g.1445.peg.1597.
- H2O [cytosol_0] + ATP [cytosol_0] + ala-L-asp-L [extracellular_0] => ADP [cytosol_0] + Phosphate [cytosol_0] + H+ [cytosol_0] + ala-L-asp-L [cytosol_0]. Dipeptide transport via ABC system (ala-asp) (EC 3.6.3.23, 3.A.1.5.-), encoded by ((kb|g.1445.peg.3728) or (kb|g.1445.peg.2394) or (kb|g.1445.peg.4263)) or (kb|g.1445.peg.898) or ((kb|g.1445.peg.3799) or (kb|g.1445.peg.751) or (kb|g.1445.peg.2778)) or (kb|g.1445.peg.876) or ((kb|g.1445.peg.1292) or (kb|g.1445.peg.561)).
- H2O [extracellular_0] + D-Glucose [extracellular_0] + Ubiquinone-8 [cytosol_0] => H+ [extracellular_0] + GLCN [extracellular_0] + Ubiquinol-8 [cytosol_0]. Glucose dehydrogenase (ubiquinone-8 as acceptor), encoded by kb|g.1445.peg.4553.
- H+ [extracellular_0] + GLCN [extracellular_0] <=> H+ [cytosol_0] + GLCN [cytosol_0]. D-gluconate transport via proton symport, encoded by (kb|g.1445.peg.3977) or (kb|g.1445.peg.2583) or (kb|g.1445.peg.3471).
- H2O [cytosol_0] + ATP [cytosol_0] + Maltohexaose [extracellular_0] => ADP [cytosol_0] + Phosphate [cytosol_0] + H+ [cytosol_0] + Maltohexaose [cytosol_0]. maltohexaose transport via ABC system, encoded by (kb|g.1445.peg.3482) or (kb|g.1445.peg.3725) or (kb|g.1445.peg.3552) or (kb|g.1445.peg.3065) or ((kb|g.1445.peg.1315) or (kb|g.1445.peg.3261) or (kb|g.1445.peg.3886)).
- H2O [cytosol_0] + ATP [cytosol_0] + L-Proline [extracellular_0] => ADP [cytosol_0] + Phosphate [cytosol_0] + H+ [cytosol_0] + L-Proline [cytosol_0]. L-Proline-ABC transport (EC 3.6.3.22), encoded by (kb|g.1445.peg.1750) or (kb|g.1445.peg.1443).
- Phosphate [cytosol_0] + H+ [cytosol_0] => Phosphate [extracellular_0] + H+ [extracellular_0]. PIt6 (EC 2.A.20.-.-), encoded by (kb|g.1445.peg.2647) or (kb|g.1445.peg.2093).
- H+ [extracellular_0] + Xylose [extracellular_0] <=> H+ [cytosol_0] + Xylose [cytosol_0]. D-xylose transport in via proton symport, encoded by ((kb|g.1445.peg.1391) or (kb|g.1445.peg.2949)) or ((kb|g.1445.peg.2138) or (kb|g.1445.peg.1406)).
- H2O [cytosol_0] + ATP [cytosol_0] + Taurine [extracellular_0] => ADP [cytosol_0] + Phosphate [cytosol_0] + H+ [cytosol_0] + Taurine [cytosol_0]. Taurine-ABC transport (EC 3.6.3.36, 3.A.1.17.-), encoded by (kb|g.1445.peg.2031) or (kb|g.1445.peg.2913) or ((kb|g.1445.peg.4021) and (kb|g.1445.peg.4179) and (kb|g.1445.peg.4261)).
- H+ [extracellular_0] + Putrescine [extracellular_0] => H+ [cytosol_0] + Putrescine [cytosol_0]. Putrescine transport in via proton symport, encoded by kb|g.1445.peg.4367.
- Ornithine [cytosol_0] + Putrescine [extracellular_0] <=> Ornithine [extracellular_0] + Putrescine [cytosol_0]. putrescine/ornithine antiporter, encoded by kb|g.1445.peg.4367.
- H2O [cytosol_0] + ATP [cytosol_0] + Ornithine [extracellular_0] => ADP [cytosol_0] + Phosphate [cytosol_0] + Ornithine [cytosol_0] + H+ [cytosol_0]. L-Ornithine-ABC transport (EC 3.6.3.21), encoded by kb|g.1445.peg.1457.
- L-Arginine [extracellular_0] + Ornithine [cytosol_0] <=> L-Arginine [cytosol_0] + Ornithine [extracellular_0]. arginine/ornithine antiporter, encoded by (kb|g.1445.peg.66) or (kb|g.1445.peg.3245).
- H2O [cytosol_0] + ATP [cytosol_0] + Ala-Gln [extracellular_0] => ADP [cytosol_0] + Phosphate [cytosol_0] + H+ [cytosol_0] + Ala-Gln [cytosol_0]. Dipeptide transport via ABC system (ala-gln) (EC 3.6.3.23, 3.A.1.5.-), encoded by ((kb|g.1445.peg.3728) or (kb|g.1445.peg.2394) or (kb|g.1445.peg.4263)) or (kb|g.1445.peg.898) or ((kb|g.1445.peg.3799) or (kb|g.1445.peg.751) or (kb|g.1445.peg.2778)) or (kb|g.1445.peg.876) or ((kb|g.1445.peg.1292) or (kb|g.1445.peg.561)).
- H2O [cytosol_0] + ATP [cytosol_0] + L-Isoleucine [extracellular_0] => ADP [cytosol_0] + Phosphate [cytosol_0] + H+ [cytosol_0] + L-Isoleucine [cytosol_0]. L-Isoleucine-ABC transport (EC 3.6.3.22), encoded by (kb|g.1445.peg.2941) or (kb|g.1445.peg.2134) or (kb|g.1445.peg.2287) or (kb|g.1445.peg.2035) or (kb|g.1445.peg.2563).
- H+ [extracellular_0] + L-Isoleucine [extracellular_0] <=> H+ [cytosol_0] + L-Isoleucine [cytosol_0]. Branched chain amino acid:H+ symporter (Isoleucine), encoded by kb|g.1445.peg.3730.
- L-Alanine [extracellular_0] + H+ [extracellular_0] <=> L-Alanine [cytosol_0] + H+ [cytosol_0]. L-alanine transport in via proton symport, encoded by kb|g.1445.peg.4541.
- Phosphate [extracellular_0] + 3 Na+ [extracellular_0] <=> Phosphate [cytosol_0] + 3 Na+ [cytosol_0]. PIt8 (EC 2.A.58.-.-), encoded by kb|g.1445.peg.3932.
- H2O [cytosol_0] + ATP [cytosol_0] + D-Glucose [extracellular_0] => ADP [cytosol_0] + Phosphate [cytosol_0] + D-Glucose [cytosol_0] + H+ [cytosol_0]. D-Glucose-ABC transport (EC 7.5.2.-), encoded by kb|g.1445.peg.184.
- NH3 [extracellular_0] <=> NH3 [cytosol_0]. Ammonia transport via diffusion, encoded by kb|g.1445.peg.3365.
- H2O [cytosol_0] + ATP [cytosol_0] + L-Arabinose [extracellular_0] => ADP [cytosol_0] + Phosphate [cytosol_0] + H+ [cytosol_0] + L-Arabinose [cytosol_0]. L-Arabinose-ABC transport, encoded by (kb|g.1445.peg.708) or (kb|g.1445.peg.537) or (kb|g.1445.peg.430) or (kb|g.1445.peg.184).